# Cardiolipin Biosynthesis CL(10:0/18:0/18:2(9Z,11Z)/i-24:0) (SMP0178622, PW180314)

Organism: Homo sapiens
Category: Metabolite Pathway / Metabolic

## Summary
Cardiolipin (CL) is an important component of the inner mitochondrial membrane where it constitutes about 20% of the total lipid composition. It is essential for the optimal function of numerous enzymes that are involved in mitochondrial energy metabolism (Wikipedia). Cardiolipin biosynthesis occurs mainly in the mitochondria, but there also exists an alternative synthesis route for CDP-diacylglycerol that takes place in the endoplasmic reticulum. This second route may supplement this pathway. All membrane-localized enzymes are coloured dark green in the image. First, dihydroxyacetone phosphate (or glycerone phosphate) from glycolysis is used by the cytosolic enzyme glycerol-3-phosphate dehydrogenase [NAD(+)] to synthesize sn-glycerol 3-phosphate. Second, the mitochondrial outer membrane enzyme glycerol-3-phosphate acyltransferase esterifies an acyl-group to the sn-1 position of sn-glycerol 3-phosphate to form 1-acyl-sn-glycerol 3-phosphate (lysophosphatidic acid or LPA). Third, the enzyme 1-acyl-sn-glycerol-3-phosphate acyltransferase converts LPA into phosphatidic acid (PA or 1,2-diacyl-sn-glycerol 3-phosphate) by esterifying an acyl-group to the sn-2 position of the glycerol backbone. PA is then transferred to the inner mitochondrial membrane to continue cardiolipin synthesis. Fourth, magnesium-dependent phosphatidate cytidylyltransferase catalyzes the conversion of PA into CDP-diacylglycerol. Fifth, CDP-diacylglycerol--glycerol-3-phosphate 3-phosphatidyltransferase synthesizes phosphatidylglycerophosphate (PGP). Sixth, phosphatidylglycerophosphatase and protein-tyrosine phosphatase dephosphorylates PGP to form phosphatidylglycerol (PG). Last, cardiolipin synthase catalyzes the synthesis of cardiolipin by transferring a phosphatidyl group from a second CDP-diacylglycerol to PG. It requires a divalent metal cation cofactor.

## Proteins
Glycerol-3-phosphate dehydrogenase [NAD(+)], cytoplasmic (GPD1, P21695); 1-Acyl-sn-glycerol-3-phosphate acyltransferase epsilon (AGPAT5, Q9NUQ2); Phosphatidate cytidylyltransferase 2 (CDS2, O95674); CDP-diacylglycerol--glycerol-3-phosphate 3-phosphatidyltransferase, mitochondrial (PGS1, Q32NB8); Phosphatidylglycerophosphatase and protein-tyrosine phosphatase 1 (PTPMT1, Q8WUK0); Cardiolipin synthase (CRLS1, Q9UJA2); Glycerol-3-phosphate acyltransferase

## Genes in the diagram
GPAM

## Metabolites
CDP-DG(10:0/18:0); CDP-DG(18:2(9Z,11Z)/i-24:0); Coenzyme A; Cytidine monophosphate; Cytidine triphosphate; Decanoyl-CoA; Dihydroxyacetone phosphate; Glycerol 3-phosphate; Hydrogen Ion; LysoPA(10:0/0:0); NAD; NADH; PA(10:0/18:0); PG(16:0/16:0); PGP(10:0/18:0); Phosphate; Pyrophosphate; Stearoyl-CoA; Water

## Reactions among these elements
1. Dihydroxyacetone phosphate + NADH => Glycerol 3-phosphate + NAD; catalyst: Glycerol-3-phosphate dehydrogenase [NAD(+)], cytoplasmic (GPD1)
2. Decanoyl-CoA + Glycerol 3-phosphate => Coenzyme A + LysoPA(10:0/0:0); catalyst: Glycerol-3-phosphate acyltransferase (GPAM), glycerol-3-phosphate acyltransferase
3. LysoPA(10:0/0:0) + Stearoyl-CoA => Coenzyme A + PA(10:0/18:0); catalyst: 1-Acyl-sn-glycerol-3-phosphate acyltransferase epsilon

## References
PMID 16678169, PMID 21173190, PMID 22409430, PMID 16460752, PMID 24549054, PMID 7772607, PMID 14702039, PMID 17974005